One subsystem of modelKMX_hLF (edkerk/pcSecYeastSpecies), a genome-scale metabolic model of an organism or community that the file does not name: 21476 reactions and 269 genes (part 44 of 103).
The model file names no subsystems; reactions are grouped by the subsystem or pathway that their identifiers have in BiGG, VMH, KEGG or MetaCyc, so a group may be only a fragment of its pathway.

reaction | equation | compartment | EC | gene rule | PMID
r_1300_12_complex_formation | KLMA_10353_folding [cell envelope] => r 1300 12 complex [cytoplasm] | several | - | - | -
r_1302_13_complex_formation | KLMA_10353_folding [cell envelope] => r 1302 13 complex [cytoplasm] | several | - | - | -
KLMA_10370 Signal peptidase | H2O [cytoplasm] + KLMA 10370 translocate 3 [cytoplasm] => KLMA_10370 [endoplasmic reticulum] + KLMA_10370_sp [endoplasmic reticulum] | several | - | - | -
KLMA_10370_OG_EROG_Pmt2p_Pmt5p_Pmt1p_Pmt6p_Pmt4p_Pmt3p_complex ER O-glycosylation | dolichyl D-mannosyl phosphate [endoplasmic reticulum] + KLMA_10370 [endoplasmic reticulum] => dolichyl phosphate[endoplasmic reticulum] + KLMA_10370_OG_M1 [endoplasmic reticulum] | several | - | - | -
KLMA_10370_export sp to cytosol | KLMA_10370_sp [endoplasmic reticulum] => KLMA 10370 sp [cytoplasm] | several | - | - | -
KLMA_10370_OG_M1_M9_Survaliancecplx formation of misfoled protein_Yos9p_Hrd1p_Hrd3p | 8 Ubiquitin for Transfer [cytoplasm] + KLMA_10370_OG_M1_M9_misf_G5 [endoplasmic reticulum] => 8 Ubiquitin [cytoplasm] + KLMA 10370 OG M1 M9 misf G6 [cytoplasm] | several | - | - | -
KLMA 10370 OG M1 M9 ERAD sec Dsk2p Rad23p Png1p Uba1p complex | KLMA 10370 OG M1 M9 misf G6 [cytoplasm] => 4 N-acetyl-alpha-D-glucosamine 1-phosphate [cytoplasm] + 15 D-mannose [endoplasmic reticulum] + KLMA 10370 misfolding [cytoplasm] | several | - | - | -
KLMA 10370 OG M1 M8 GNG G4 GOG G2 mature LDSV Arf1p Sec3p Sec5p Sec6p Sec8p Sec10p Sec15p Exo70p Exo84p Sec4p Chc1p Clc1p | H2O [cytoplasm] + GTP [cytoplasm] + KLMA 10370 OG M1 M8 GNG G4 GOG G2 mature[Golgi] [Golgi] => H+ [cytoplasm] + phosphate [cytoplasm] + GDP [cytoplasm] + KLMA_10370_folding [cell envelope] | several | - | - | -
r_1310_3_fwd_complex_formation | KLMA_10370_folding [cell envelope] => r 1310 3 fwd complex [cytoplasm] | several | - | - | -
r_1310_3_rvs_complex_formation | KLMA_10370_folding [cell envelope] => r 1310 3 rvs complex [cytoplasm] | several | - | - | -
r_1360_3_fwd_complex_formation | KLMA_10370_folding [cell envelope] => r 1360 3 fwd complex [cytoplasm] | several | - | - | -
r_1360_3_rvs_complex_formation | KLMA_10370_folding [cell envelope] => r 1360 3 rvs complex [cytoplasm] | several | - | - | -
r_1478_5_fwd_complex_formation | KLMA_10370_folding [cell envelope] => r 1478 5 fwd complex [cytoplasm] | several | - | - | -
r_1478_5_rvs_complex_formation | KLMA_10370_folding [cell envelope] => r 1478 5 rvs complex [cytoplasm] | several | - | - | -
Importing KLMA_10383 into n | KLMA 10383 peptide [cytoplasm] => KLMA 10383 peptide [nucleus] | several | - | - | -
export KLMA_10383 subunit from n | KLMA 10383 subunit [nucleus] => KLMA 10383 subunit [cytoplasm] | several | - | - | -
KLMA_10386_Post_translation_PSTA_sec_BIP_NEFS_complex | 14 ATP [cytoplasm] + 14 H2O [cytoplasm] + KLMA 10386 translocate 3 [cytoplasm] => 14 H+ [cytoplasm] + 14 ADP [cytoplasm] + 14 phosphate [cytoplasm] + KLMA_10386 [endoplasmic reticulum] | several | - | - | -
KLMA_10386_Survaliancecplx formation of misfoled protein_Yos9p_Hrd1p_Hrd3p | 8 Ubiquitin for Transfer [cytoplasm] + KLMA_10386_misf_G5 [endoplasmic reticulum] => 8 Ubiquitin [cytoplasm] + KLMA 10386 misf G6 [cytoplasm] | several | - | - | -
KLMA 10386 mature LDSV Arf1p Sec3p Sec5p Sec6p Sec8p Sec10p Sec15p Exo70p Exo84p Sec4p Chc1p Clc1p | H2O [cytoplasm] + GTP [cytoplasm] + KLMA 10386 mature[Golgi] [Golgi] => H+ [cytoplasm] + phosphate [cytoplasm] + GDP [cytoplasm] + KLMA_10386_folding [cell envelope] | several | - | - | -
r_1318_26_complex_formation | KLMA_10386_folding [cell envelope] => r 1318 26 complex [cytoplasm] | several | - | - | -
r_1319_26_fwd_complex_formation | KLMA_10386_folding [cell envelope] => r 1319 26 fwd complex [cytoplasm] | several | - | - | -
r_1319_26_rvs_complex_formation | KLMA_10386_folding [cell envelope] => r 1319 26 rvs complex [cytoplasm] | several | - | - | -
r_1327_26_complex_formation | KLMA_10386_folding [cell envelope] => r 1327 26 complex [cytoplasm] | several | - | - | -
r_1330_26_complex_formation | KLMA_10386_folding [cell envelope] => r 1330 26 complex [cytoplasm] | several | - | - | -
r_1332_21_complex_formation | KLMA_10386_folding [cell envelope] => r 1332 21 complex [cytoplasm] | several | - | - | -
r_1342_26_complex_formation | KLMA_10386_folding [cell envelope] => r 1342 26 complex [cytoplasm] | several | - | - | -
r_1345_20_complex_formation | KLMA_10386_folding [cell envelope] => r 1345 20 complex [cytoplasm] | several | - | - | -
r_1354_27_complex_formation | KLMA_10386_folding [cell envelope] => r 1354 27 complex [cytoplasm] | several | - | - | -
r_1356_25_complex_formation | KLMA_10386_folding [cell envelope] => r 1356 25 complex [cytoplasm] | several | - | - | -
r_1357_28_complex_formation | KLMA_10386_folding [cell envelope] => r 1357 28 complex [cytoplasm] | several | - | - | -
r_1361_27_complex_formation | KLMA_10386_folding [cell envelope] => r 1361 27 complex [cytoplasm] | several | - | - | -
r_1363_28_complex_formation | KLMA_10386_folding [cell envelope] => r 1363 28 complex [cytoplasm] | several | - | - | -
r_1364_26_complex_formation | KLMA_10386_folding [cell envelope] => r 1364 26 complex [cytoplasm] | several | - | - | -
r_1365_30_complex_formation | KLMA_10386_folding [cell envelope] => r 1365 30 complex [cytoplasm] | several | - | - | -
r_1367_28_complex_formation | KLMA_10386_folding [cell envelope] => r 1367 28 complex [cytoplasm] | several | - | - | -
r_1368_26_complex_formation | KLMA_10386_folding [cell envelope] => r 1368 26 complex [cytoplasm] | several | - | - | -
r_1369_27_complex_formation | KLMA_10386_folding [cell envelope] => r 1369 27 complex [cytoplasm] | several | - | - | -
r_1371_27_complex_formation | KLMA_10386_folding [cell envelope] => r 1371 27 complex [cytoplasm] | several | - | - | -
r_1373_27_complex_formation | KLMA_10386_folding [cell envelope] => r 1373 27 complex [cytoplasm] | several | - | - | -
r_1374_26_complex_formation | KLMA_10386_folding [cell envelope] => r 1374 26 complex [cytoplasm] | several | - | - | -
r_1375_27_complex_formation | KLMA_10386_folding [cell envelope] => r 1375 27 complex [cytoplasm] | several | - | - | -
r_1376_26_complex_formation | KLMA_10386_folding [cell envelope] => r 1376 26 complex [cytoplasm] | several | - | - | -
r_1377_28_complex_formation | KLMA_10386_folding [cell envelope] => r 1377 28 complex [cytoplasm] | several | - | - | -
r_1378_28_complex_formation | KLMA_10386_folding [cell envelope] => r 1378 28 complex [cytoplasm] | several | - | - | -
r_1379_27_complex_formation | KLMA_10386_folding [cell envelope] => r 1379 27 complex [cytoplasm] | several | - | - | -
r_1401_26_complex_formation | KLMA_10386_folding [cell envelope] => r 1401 26 complex [cytoplasm] | several | - | - | -
r_1402_26_complex_formation | KLMA_10386_folding [cell envelope] => r 1402 26 complex [cytoplasm] | several | - | - | -
r_1403_26_complex_formation | KLMA_10386_folding [cell envelope] => r 1403 26 complex [cytoplasm] | several | - | - | -
r_1497_5_fwd_complex_formation | KLMA_10386_folding [cell envelope] => r 1497 5 fwd complex [cytoplasm] | several | - | - | -
r_1497_5_rvs_complex_formation | KLMA_10386_folding [cell envelope] => r 1497 5 rvs complex [cytoplasm] | several | - | - | -
r_1499_5_fwd_complex_formation | KLMA_10386_folding [cell envelope] => r 1499 5 fwd complex [cytoplasm] | several | - | - | -
r_1499_5_rvs_complex_formation | KLMA_10386_folding [cell envelope] => r 1499 5 rvs complex [cytoplasm] | several | - | - | -
r_1506_5_fwd_complex_formation | KLMA_10386_folding [cell envelope] => r 1506 5 fwd complex [cytoplasm] | several | - | - | -
r_1506_5_rvs_complex_formation | KLMA_10386_folding [cell envelope] => r 1506 5 rvs complex [cytoplasm] | several | - | - | -
r_1559_26_complex_formation | KLMA_10386_folding [cell envelope] => r 1559 26 complex [cytoplasm] | several | - | - | -
r_1560_26_complex_formation | KLMA_10386_folding [cell envelope] => r 1560 26 complex [cytoplasm] | several | - | - | -
KLMA_10394_Post_translation_PSTA_sec_BIP_NEFS_complex | 15 ATP [cytoplasm] + 15 H2O [cytoplasm] + KLMA 10394 translocate 3 [cytoplasm] => 15 H+ [cytoplasm] + 15 ADP [cytoplasm] + 15 phosphate [cytoplasm] + KLMA_10394 [endoplasmic reticulum] | several | - | - | -
KLMA_10394_Survaliancecplx formation of misfoled protein_Yos9p_Hrd1p_Hrd3p | 8 Ubiquitin for Transfer [cytoplasm] + KLMA_10394_misf_G5 [endoplasmic reticulum] => 8 Ubiquitin [cytoplasm] + KLMA 10394 misf G6 [cytoplasm] | several | - | - | -
KLMA 10394 mature LDSV Arf1p Sec3p Sec5p Sec6p Sec8p Sec10p Sec15p Exo70p Exo84p Sec4p Chc1p Clc1p | H2O [cytoplasm] + GTP [cytoplasm] + KLMA 10394 mature[Golgi] [Golgi] => H+ [cytoplasm] + phosphate [cytoplasm] + GDP [cytoplasm] + KLMA_10394_folding [cell envelope] | several | - | - | -
r_1318_14_complex_formation | KLMA_10394_folding [cell envelope] => r 1318 14 complex [cytoplasm] | several | - | - | -
r_1319_14_fwd_complex_formation | KLMA_10394_folding [cell envelope] => r 1319 14 fwd complex [cytoplasm] | several | - | - | -
r_1319_14_rvs_complex_formation | KLMA_10394_folding [cell envelope] => r 1319 14 rvs complex [cytoplasm] | several | - | - | -
r_1322_6_complex_formation | KLMA_10394_folding [cell envelope] => r 1322 6 complex [cytoplasm] | several | - | - | -
r_1327_14_complex_formation | KLMA_10394_folding [cell envelope] => r 1327 14 complex [cytoplasm] | several | - | - | -
r_1330_14_complex_formation | KLMA_10394_folding [cell envelope] => r 1330 14 complex [cytoplasm] | several | - | - | -
r_1332_9_complex_formation | KLMA_10394_folding [cell envelope] => r 1332 9 complex [cytoplasm] | several | - | - | -
r_1340_6_complex_formation | KLMA_10394_folding [cell envelope] => r 1340 6 complex [cytoplasm] | several | - | - | -
r_1342_14_complex_formation | KLMA_10394_folding [cell envelope] => r 1342 14 complex [cytoplasm] | several | - | - | -
r_1345_9_complex_formation | KLMA_10394_folding [cell envelope] => r 1345 9 complex [cytoplasm] | several | - | - | -
r_1346_3_fwd_complex_formation | KLMA_10394_folding [cell envelope] => r 1346 3 fwd complex [cytoplasm] | several | - | - | -
r_1346_3_rvs_complex_formation | KLMA_10394_folding [cell envelope] => r 1346 3 rvs complex [cytoplasm] | several | - | - | -
r_1354_14_complex_formation | KLMA_10394_folding [cell envelope] => r 1354 14 complex [cytoplasm] | several | - | - | -
r_1356_12_complex_formation | KLMA_10394_folding [cell envelope] => r 1356 12 complex [cytoplasm] | several | - | - | -
r_1357_15_complex_formation | KLMA_10394_folding [cell envelope] => r 1357 15 complex [cytoplasm] | several | - | - | -
r_1359_6_complex_formation | KLMA_10394_folding [cell envelope] => r 1359 6 complex [cytoplasm] | several | - | - | -
r_1361_14_complex_formation | KLMA_10394_folding [cell envelope] => r 1361 14 complex [cytoplasm] | several | - | - | -
r_1362_9_complex_formation | KLMA_10394_folding [cell envelope] => r 1362 9 complex [cytoplasm] | several | - | - | -
r_1363_15_complex_formation | KLMA_10394_folding [cell envelope] => r 1363 15 complex [cytoplasm] | several | - | - | -
r_1364_14_complex_formation | KLMA_10394_folding [cell envelope] => r 1364 14 complex [cytoplasm] | several | - | - | -
r_1365_14_complex_formation | KLMA_10394_folding [cell envelope] => r 1365 14 complex [cytoplasm] | several | - | - | -
r_1367_15_complex_formation | KLMA_10394_folding [cell envelope] => r 1367 15 complex [cytoplasm] | several | - | - | -
r_1368_12_complex_formation | KLMA_10394_folding [cell envelope] => r 1368 12 complex [cytoplasm] | several | - | - | -
r_1369_14_complex_formation | KLMA_10394_folding [cell envelope] => r 1369 14 complex [cytoplasm] | several | - | - | -
r_1370_6_complex_formation | KLMA_10394_folding [cell envelope] => r 1370 6 complex [cytoplasm] | several | - | - | -
r_1371_14_complex_formation | KLMA_10394_folding [cell envelope] => r 1371 14 complex [cytoplasm] | several | - | - | -
r_1373_14_complex_formation | KLMA_10394_folding [cell envelope] => r 1373 14 complex [cytoplasm] | several | - | - | -
r_1374_14_complex_formation | KLMA_10394_folding [cell envelope] => r 1374 14 complex [cytoplasm] | several | - | - | -
r_1375_14_complex_formation | KLMA_10394_folding [cell envelope] => r 1375 14 complex [cytoplasm] | several | - | - | -
r_1376_14_complex_formation | KLMA_10394_folding [cell envelope] => r 1376 14 complex [cytoplasm] | several | - | - | -
r_1377_15_complex_formation | KLMA_10394_folding [cell envelope] => r 1377 15 complex [cytoplasm] | several | - | - | -
r_1378_15_complex_formation | KLMA_10394_folding [cell envelope] => r 1378 15 complex [cytoplasm] | several | - | - | -
r_1379_14_complex_formation | KLMA_10394_folding [cell envelope] => r 1379 14 complex [cytoplasm] | several | - | - | -
r_1401_14_complex_formation | KLMA_10394_folding [cell envelope] => r 1401 14 complex [cytoplasm] | several | - | - | -
r_1402_14_complex_formation | KLMA_10394_folding [cell envelope] => r 1402 14 complex [cytoplasm] | several | - | - | -
r_1403_14_complex_formation | KLMA_10394_folding [cell envelope] => r 1403 14 complex [cytoplasm] | several | - | - | -
r_1420_2_fwd_complex_formation | KLMA_10394_folding [cell envelope] => r 1420 2 fwd complex [cytoplasm] | several | - | - | -
r_1420_2_rvs_complex_formation | KLMA_10394_folding [cell envelope] => r 1420 2 rvs complex [cytoplasm] | several | - | - | -
r_1422_2_fwd_complex_formation | KLMA_10394_folding [cell envelope] => r 1422 2 fwd complex [cytoplasm] | several | - | - | -
r_1422_2_rvs_complex_formation | KLMA_10394_folding [cell envelope] => r 1422 2 rvs complex [cytoplasm] | several | - | - | -
r_1451_5_fwd_complex_formation | KLMA_10394_folding [cell envelope] => r 1451 5 fwd complex [cytoplasm] | several | - | - | -
r_1451_5_rvs_complex_formation | KLMA_10394_folding [cell envelope] => r 1451 5 rvs complex [cytoplasm] | several | - | - | -
r_1453_5_fwd_complex_formation | KLMA_10394_folding [cell envelope] => r 1453 5 fwd complex [cytoplasm] | several | - | - | -
r_1453_5_rvs_complex_formation | KLMA_10394_folding [cell envelope] => r 1453 5 rvs complex [cytoplasm] | several | - | - | -
r_1458_5_fwd_complex_formation | KLMA_10394_folding [cell envelope] => r 1458 5 fwd complex [cytoplasm] | several | - | - | -
r_1458_5_rvs_complex_formation | KLMA_10394_folding [cell envelope] => r 1458 5 rvs complex [cytoplasm] | several | - | - | -
r_1462_3_fwd_complex_formation | KLMA_10394_folding [cell envelope] => r 1462 3 fwd complex [cytoplasm] | several | - | - | -
r_1462_3_rvs_complex_formation | KLMA_10394_folding [cell envelope] => r 1462 3 rvs complex [cytoplasm] | several | - | - | -
r_1463_3_fwd_complex_formation | KLMA_10394_folding [cell envelope] => r 1463 3 fwd complex [cytoplasm] | several | - | - | -
r_1463_3_rvs_complex_formation | KLMA_10394_folding [cell envelope] => r 1463 3 rvs complex [cytoplasm] | several | - | - | -
KLMA_10402_Post_translation_PSTA_sec_BIP_NEFS_complex | 19 ATP [cytoplasm] + 19 H2O [cytoplasm] + KLMA 10402 translocate 3 [cytoplasm] => 19 H+ [cytoplasm] + 19 ADP [cytoplasm] + 19 phosphate [cytoplasm] + KLMA_10402 [endoplasmic reticulum] | several | - | - | -
KLMA_10402_Survaliancecplx formation of misfoled protein_Yos9p_Hrd1p_Hrd3p | 8 Ubiquitin for Transfer [cytoplasm] + KLMA_10402_misf_G5 [endoplasmic reticulum] => 8 Ubiquitin [cytoplasm] + KLMA 10402 misf G6 [cytoplasm] | several | - | - | -
KLMA 10402 mature LDSV Arf1p Sec3p Sec5p Sec6p Sec8p Sec10p Sec15p Exo70p Exo84p Sec4p Chc1p Clc1p | H2O [cytoplasm] + GTP [cytoplasm] + KLMA 10402 mature[Golgi] [Golgi] => H+ [cytoplasm] + phosphate [cytoplasm] + GDP [cytoplasm] + KLMA_10402_folding [cell envelope] | several | - | - | -
r_0348_3_complex_formation | KLMA_10402_folding [cell envelope] => r 0348 3 complex [cytoplasm] | several | - | - | -
r_0349_8_complex_formation | KLMA_10402_folding [cell envelope] => r 0349 8 complex [cytoplasm] | several | - | - | -
r_0351_8_complex_formation | KLMA_10402_folding [cell envelope] => r 0351 8 complex [cytoplasm] | several | - | - | -
r_0353_fwd_complex_formation | KLMA_10402_folding [cell envelope] => r 0353 fwd complex [cytoplasm] | several | - | - | -
r_0353_rvs_complex_formation | KLMA_10402_folding [cell envelope] => r 0353 rvs complex [cytoplasm] | several | - | - | -
r_0354_fwd_complex_formation | KLMA_10402_folding [cell envelope] => r 0354 fwd complex [cytoplasm] | several | - | - | -
r_0354_rvs_complex_formation | KLMA_10402_folding [cell envelope] => r 0354 rvs complex [cytoplasm] | several | - | - | -
r_1121_8_complex_formation | KLMA_10402_folding [cell envelope] => r 1121 8 complex [cytoplasm] | several | - | - | -
Importing KLMA_10429 into m | KLMA 10429 peptide [cytoplasm] => KLMA 10429 peptide [mitochondrion] | several | - | - | -
export KLMA_10429 subunit from m | KLMA 10429 subunit [mitochondrion] => KLMA 10429 subunit [cytoplasm] | several | - | - | -
Importing KLMA_10437 into p | KLMA 10437 peptide [cytoplasm] => KLMA 10437 peptide [peroxisome] | several | - | - | -
export KLMA_10437 subunit from p | KLMA 10437 subunit [peroxisome] => KLMA 10437 subunit [cytoplasm] | several | - | - | -
Importing KLMA_10439 into m | KLMA 10439 peptide [cytoplasm] => KLMA 10439 peptide [mitochondrion] | several | - | - | -
export KLMA_10439 subunit from m | KLMA 10439 subunit [mitochondrion] => KLMA 10439 subunit [cytoplasm] | several | - | - | -
KLMA_10475_Post_translation_PSTA_sec_BIP_NEFS_complex | 13 ATP [cytoplasm] + 13 H2O [cytoplasm] + KLMA 10475 translocate 3 [cytoplasm] => 13 H+ [cytoplasm] + 13 ADP [cytoplasm] + 13 phosphate [cytoplasm] + KLMA_10475 [endoplasmic reticulum] | several | - | - | -
KLMA_10475_Survaliancecplx formation of misfoled protein_Yos9p_Hrd1p_Hrd3p | 8 Ubiquitin for Transfer [cytoplasm] + KLMA_10475_misf_G5 [endoplasmic reticulum] => 8 Ubiquitin [cytoplasm] + KLMA 10475 misf G6 [cytoplasm] | several | - | - | -
KLMA 10475 mature LDSV Arf1p Sec3p Sec5p Sec6p Sec8p Sec10p Sec15p Exo70p Exo84p Sec4p Chc1p Clc1p | H2O [cytoplasm] + GTP [cytoplasm] + KLMA 10475 mature[Golgi] [Golgi] => H+ [cytoplasm] + phosphate [cytoplasm] + GDP [cytoplasm] + KLMA_10475_folding [cell envelope] | several | - | - | -
r_1310_10_fwd_complex_formation | KLMA_10475_folding [cell envelope] => r 1310 10 fwd complex [cytoplasm] | several | - | - | -
r_1310_10_rvs_complex_formation | KLMA_10475_folding [cell envelope] => r 1310 10 rvs complex [cytoplasm] | several | - | - | -
r_1360_10_fwd_complex_formation | KLMA_10475_folding [cell envelope] => r 1360 10 fwd complex [cytoplasm] | several | - | - | -
r_1360_10_rvs_complex_formation | KLMA_10475_folding [cell envelope] => r 1360 10 rvs complex [cytoplasm] | several | - | - | -
r_1478_22_fwd_complex_formation | KLMA_10475_folding [cell envelope] => r 1478 22 fwd complex [cytoplasm] | several | - | - | -
r_1478_22_rvs_complex_formation | KLMA_10475_folding [cell envelope] => r 1478 22 rvs complex [cytoplasm] | several | - | - | -
Importing KLMA_10493 into m | KLMA 10493 peptide [cytoplasm] => KLMA 10493 peptide [mitochondrion] | several | - | - | -
export KLMA_10493 subunit from m | KLMA 10493 subunit [mitochondrion] => KLMA 10493 subunit [cytoplasm] | several | - | - | -
KLMA_10498 Signal peptidase | H2O [cytoplasm] + KLMA 10498 translocate 3 [cytoplasm] => KLMA_10498 [endoplasmic reticulum] + KLMA_10498_sp [endoplasmic reticulum] | several | - | - | -
KLMA_10498_export sp to cytosol | KLMA_10498_sp [endoplasmic reticulum] => KLMA 10498 sp [cytoplasm] | several | - | - | -
KLMA 10498 M9 ERADM sec Sbh1p Sss1p Ssh1p Cdc48p Ubx2p Ufd1p Npl4p complex | 8 Ubiquitin for Transfer [cytoplasm] + KLMA_10498_M9_misf_G5 [endoplasmic reticulum] => 8 Ubiquitin [cytoplasm] + KLMA 10498 M9 misf G6 [cytoplasm] | several | - | - | -
KLMA 10498 M9 ERAD sec Dsk2p Rad23p Png1p Uba1p complex | KLMA 10498 M9 misf G6 [cytoplasm] => 6 N-acetyl-alpha-D-glucosamine 1-phosphate [cytoplasm] + 21 D-mannose [endoplasmic reticulum] + KLMA 10498 misfolding [cytoplasm] | several | - | - | -
KLMA 10498 M8 GNG G4 mature GLER COPI formation Arf1p Gea1p Gea2p Rer1p Erd2p Cop1p Sec26p Sec27p Sec21p Ret2p Sec28p Ret3p | 2 H2O [cytoplasm] + 2 GTP [cytoplasm] + KLMA 10498 M8 GNG G4 mature[Golgi] [Golgi] => 2 H+ [cytoplasm] + 2 phosphate [cytoplasm] + 2 GDP [cytoplasm] + KLMA 10498 M8 GNG G4 mature COPI G1 [cytoplasm] | several | - | - | -
KLMA 10498 M8 GNG G4 mature GLER COPI uncoating and fission Rer1p Ret2p Cop1p Sec27p Sec21p Bet1p | KLMA 10498 M8 GNG G4 mature COPI G1 [cytoplasm] => KLMA_10498_mature [endoplasmic reticulum] | several | - | - | -
KLMA_10506_Post_translation_PSTA_sec_BIP_NEFS_complex | 18 ATP [cytoplasm] + 18 H2O [cytoplasm] + KLMA 10506 translocate 3 [cytoplasm] => 18 H+ [cytoplasm] + 18 ADP [cytoplasm] + 18 phosphate [cytoplasm] + KLMA_10506 [endoplasmic reticulum] | several | - | - | -
KLMA_10506_Survaliancecplx formation of misfoled protein_Yos9p_Hrd1p_Hrd3p | 8 Ubiquitin for Transfer [cytoplasm] + KLMA_10506_misf_G5 [endoplasmic reticulum] => 8 Ubiquitin [cytoplasm] + KLMA 10506 misf G6 [cytoplasm] | several | - | - | -
KLMA 10506 mature LDSV Arf1p Sec3p Sec5p Sec6p Sec8p Sec10p Sec15p Exo70p Exo84p Sec4p Chc1p Clc1p | H2O [cytoplasm] + GTP [cytoplasm] + KLMA 10506 mature[Golgi] [Golgi] => H+ [cytoplasm] + phosphate [cytoplasm] + GDP [cytoplasm] + KLMA_10506_folding [cell envelope] | several | - | - | -
r_1241_1_complex_formation | KLMA_10506_folding [cell envelope] => r 1241 1 complex [cytoplasm] | several | - | - | -
KLMA_10508 Signal peptidase | H2O [cytoplasm] + KLMA 10508 translocate 3 [cytoplasm] => KLMA_10508 [endoplasmic reticulum] + KLMA_10508_sp [endoplasmic reticulum] | several | - | - | -
KLMA_10508_export sp to cytosol | KLMA_10508_sp [endoplasmic reticulum] => KLMA 10508 sp [cytoplasm] | several | - | - | -
KLMA_10508_M9_Survaliancecplx formation of misfoled protein_Yos9p_Hrd1p_Hrd3p | 8 Ubiquitin for Transfer [cytoplasm] + KLMA_10508_M9_misf_G5 [endoplasmic reticulum] => 8 Ubiquitin [cytoplasm] + KLMA 10508 M9 misf G6 [cytoplasm] | several | - | - | -
KLMA 10508 M9 ERAD sec Dsk2p Rad23p Png1p Uba1p complex | KLMA 10508 M9 misf G6 [cytoplasm] => 2 N-acetyl-alpha-D-glucosamine 1-phosphate [cytoplasm] + 7 D-mannose [endoplasmic reticulum] + KLMA 10508 misfolding [cytoplasm] | several | - | - | -
KLMA 10508 M8 GNG G4 mature GLER COPI formation Arf1p Gea1p Gea2p Rer1p Erd2p Cop1p Sec26p Sec27p Sec21p Ret2p Sec28p Ret3p | 2 H2O [cytoplasm] + 2 GTP [cytoplasm] + KLMA 10508 M8 GNG G4 mature[Golgi] [Golgi] => 2 H+ [cytoplasm] + 2 phosphate [cytoplasm] + 2 GDP [cytoplasm] + KLMA 10508 M8 GNG G4 mature COPI G1 [cytoplasm] | several | - | - | -
KLMA 10508 M8 GNG G4 mature GLER COPI uncoating and fission Rer1p Ret2p Cop1p Sec27p Sec21p Bet1p | KLMA 10508 M8 GNG G4 mature COPI G1 [cytoplasm] => KLMA_10508_mature [endoplasmic reticulum] | several | - | - | -
KLMA_10516 Signal peptidase | H2O [cytoplasm] + KLMA 10516 translocate 3 [cytoplasm] => KLMA_10516 [endoplasmic reticulum] + KLMA_10516_sp [endoplasmic reticulum] | several | - | - | -
KLMA_10516_export sp to cytosol | KLMA_10516_sp [endoplasmic reticulum] => KLMA 10516 sp [cytoplasm] | several | - | - | -
KLMA_10516_M9_Survaliancecplx formation of misfoled protein_Yos9p_Hrd1p_Hrd3p | 8 Ubiquitin for Transfer [cytoplasm] + KLMA_10516_M9_misf_G5 [endoplasmic reticulum] => 8 Ubiquitin [cytoplasm] + KLMA 10516 M9 misf G6 [cytoplasm] | several | - | - | -
KLMA 10516 M9 ERAD sec Dsk2p Rad23p Png1p Uba1p complex | KLMA 10516 M9 misf G6 [cytoplasm] => 2 N-acetyl-alpha-D-glucosamine 1-phosphate [cytoplasm] + 7 D-mannose [endoplasmic reticulum] + KLMA 10516 misfolding [cytoplasm] | several | - | - | -
KLMA 10516 M8 GNG G4 mature HDSVI Arf1p Pep12p Swa2p Chc1p Clc1p Apl4p Apl2p Apm1p Aps1p | H2O [cytoplasm] + GTP [cytoplasm] + KLMA 10516 M8 GNG G4 mature[Golgi] [Golgi] => H+ [cytoplasm] + phosphate [cytoplasm] + GDP [cytoplasm] + KLMA_10516_M8_GNG_G4_mature [cell envelope] | several | - | - | -
KLMA 10516 M8 GNG G4 mature HDSVII Vps1p Chc1p Clc1p | H2O [cytoplasm] + GTP [cytoplasm] + KLMA_10516_M8_GNG_G4_mature [cell envelope] => H+ [cytoplasm] + phosphate [cytoplasm] + GDP [cytoplasm] + KLMA 10516 folding [extracellular] | several | - | - | -
r_1174_complex_formation | KLMA 10516 folding [extracellular] => r 1174 complex [cytoplasm] | several | - | - | -
KLMA_10518 Signal peptidase | H2O [cytoplasm] + KLMA 10518 translocate 3 [cytoplasm] => KLMA_10518 [endoplasmic reticulum] + KLMA_10518_sp [endoplasmic reticulum] | several | - | - | -
KLMA_10518_OG_EROG_Pmt2p_Pmt5p_Pmt1p_Pmt6p_Pmt4p_Pmt3p_complex ER O-glycosylation | dolichyl D-mannosyl phosphate [endoplasmic reticulum] + KLMA_10518 [endoplasmic reticulum] => dolichyl phosphate[endoplasmic reticulum] + KLMA_10518_OG_M1 [endoplasmic reticulum] | several | - | - | -
KLMA_10518_export sp to cytosol | KLMA_10518_sp [endoplasmic reticulum] => KLMA 10518 sp [cytoplasm] | several | - | - | -
KLMA_10518_OG_M1_M9_Survaliancecplx formation of misfoled protein_Yos9p_Hrd1p_Hrd3p | 8 Ubiquitin for Transfer [cytoplasm] + KLMA_10518_OG_M1_M9_misf_G5 [endoplasmic reticulum] => 8 Ubiquitin [cytoplasm] + KLMA 10518 OG M1 M9 misf G6 [cytoplasm] | several | - | - | -
KLMA 10518 OG M1 M9 ERAD sec Dsk2p Rad23p Png1p Uba1p complex | KLMA 10518 OG M1 M9 misf G6 [cytoplasm] => 24 N-acetyl-alpha-D-glucosamine 1-phosphate [cytoplasm] + 85 D-mannose [endoplasmic reticulum] + KLMA 10518 misfolding [cytoplasm] | several | - | - | -
KLMA 10518 OG M1 M8 GNG G4 GOG G2 mature HDSVI Arf1p Pep12p Swa2p Chc1p Clc1p Apl4p Apl2p Apm1p Aps1p | H2O [cytoplasm] + GTP [cytoplasm] + KLMA 10518 OG M1 M8 GNG G4 GOG G2 mature[Golgi] [Golgi] => H+ [cytoplasm] + phosphate [cytoplasm] + GDP [cytoplasm] + KLMA_10518_OG_M1_M8_GNG_G4_GOG_G2_mature [cell envelope] | several | - | - | -
KLMA 10518 OG M1 M8 GNG G4 GOG G2 mature HDSVII Vps1p Chc1p Clc1p | H2O [cytoplasm] + GTP [cytoplasm] + KLMA_10518_OG_M1_M8_GNG_G4_GOG_G2_mature [cell envelope] => H+ [cytoplasm] + phosphate [cytoplasm] + GDP [cytoplasm] + KLMA 10518 folding [extracellular] | several | - | - | -
r_0096_complex_formation | KLMA 10518 folding [extracellular] => r 0096 complex [cytoplasm] | several | - | - | -
r_0098_complex_formation | KLMA 10518 folding [extracellular] => r 0098 complex [cytoplasm] | several | - | - | -
r_0105_complex_formation | KLMA 10518 folding [extracellular] => r 0105 complex [cytoplasm] | several | - | - | -
KLMA_10519 Signal peptidase | H2O [cytoplasm] + KLMA 10519 translocate 3 [cytoplasm] => KLMA_10519 [endoplasmic reticulum] + KLMA_10519_sp [endoplasmic reticulum] | several | - | - | -
KLMA_10519_export sp to cytosol | KLMA_10519_sp [endoplasmic reticulum] => KLMA 10519 sp [cytoplasm] | several | - | - | -
KLMA_10519_Survaliancecplx formation of misfoled protein_Yos9p_Hrd1p_Hrd3p | 8 Ubiquitin for Transfer [cytoplasm] + KLMA_10519_misf_G5 [endoplasmic reticulum] => 8 Ubiquitin [cytoplasm] + KLMA 10519 misf G6 [cytoplasm] | several | - | - | -
KLMA 10519 mature LDSV Arf1p Sec3p Sec5p Sec6p Sec8p Sec10p Sec15p Exo70p Exo84p Sec4p Chc1p Clc1p | H2O [cytoplasm] + GTP [cytoplasm] + KLMA 10519 mature[Golgi] [Golgi] => H+ [cytoplasm] + phosphate [cytoplasm] + GDP [cytoplasm] + KLMA_10519_folding [cell envelope] | several | - | - | -
r_1414_1_fwd_complex_formation | KLMA_10519_folding [cell envelope] => r 1414 1 fwd complex [cytoplasm] | several | - | - | -
r_1414_1_rvs_complex_formation | KLMA_10519_folding [cell envelope] => r 1414 1 rvs complex [cytoplasm] | several | - | - | -
r_1415_2_fwd_complex_formation | KLMA_10519_folding [cell envelope] => r 1415 2 fwd complex [cytoplasm] | several | - | - | -
r_1415_2_rvs_complex_formation | KLMA_10519_folding [cell envelope] => r 1415 2 rvs complex [cytoplasm] | several | - | - | -
r_1435_2_fwd_complex_formation | KLMA_10519_folding [cell envelope] => r 1435 2 fwd complex [cytoplasm] | several | - | - | -
r_1435_2_rvs_complex_formation | KLMA_10519_folding [cell envelope] => r 1435 2 rvs complex [cytoplasm] | several | - | - | -
r_1436_2_fwd_complex_formation | KLMA_10519_folding [cell envelope] => r 1436 2 fwd complex [cytoplasm] | several | - | - | -
r_1436_2_rvs_complex_formation | KLMA_10519_folding [cell envelope] => r 1436 2 rvs complex [cytoplasm] | several | - | - | -
r_1441_2_fwd_complex_formation | KLMA_10519_folding [cell envelope] => r 1441 2 fwd complex [cytoplasm] | several | - | - | -
r_1441_2_rvs_complex_formation | KLMA_10519_folding [cell envelope] => r 1441 2 rvs complex [cytoplasm] | several | - | - | -
r_1447_1_fwd_complex_formation | KLMA_10519_folding [cell envelope] => r 1447 1 fwd complex [cytoplasm] | several | - | - | -
r_1447_1_rvs_complex_formation | KLMA_10519_folding [cell envelope] => r 1447 1 rvs complex [cytoplasm] | several | - | - | -
r_1459_2_fwd_complex_formation | KLMA_10519_folding [cell envelope] => r 1459 2 fwd complex [cytoplasm] | several | - | - | -
r_1459_2_rvs_complex_formation | KLMA_10519_folding [cell envelope] => r 1459 2 rvs complex [cytoplasm] | several | - | - | -
r_1460_3_fwd_complex_formation | KLMA_10519_folding [cell envelope] => r 1460 3 fwd complex [cytoplasm] | several | - | - | -
r_1460_3_rvs_complex_formation | KLMA_10519_folding [cell envelope] => r 1460 3 rvs complex [cytoplasm] | several | - | - | -
r_1471_2_fwd_complex_formation | KLMA_10519_folding [cell envelope] => r 1471 2 fwd complex [cytoplasm] | several | - | - | -
r_1471_2_rvs_complex_formation | KLMA_10519_folding [cell envelope] => r 1471 2 rvs complex [cytoplasm] | several | - | - | -
r_1472_2_fwd_complex_formation | KLMA_10519_folding [cell envelope] => r 1472 2 fwd complex [cytoplasm] | several | - | - | -
r_1472_2_rvs_complex_formation | KLMA_10519_folding [cell envelope] => r 1472 2 rvs complex [cytoplasm] | several | - | - | -
r_1479_2_fwd_complex_formation | KLMA_10519_folding [cell envelope] => r 1479 2 fwd complex [cytoplasm] | several | - | - | -
r_1479_2_rvs_complex_formation | KLMA_10519_folding [cell envelope] => r 1479 2 rvs complex [cytoplasm] | several | - | - | -
r_1489_2_complex_formation | KLMA_10519_folding [cell envelope] => r 1489 2 complex [cytoplasm] | several | - | - | -
r_1490_3_fwd_complex_formation | KLMA_10519_folding [cell envelope] => r 1490 3 fwd complex [cytoplasm] | several | - | - | -
r_1490_3_rvs_complex_formation | KLMA_10519_folding [cell envelope] => r 1490 3 rvs complex [cytoplasm] | several | - | - | -
r_1492_1_fwd_complex_formation | KLMA_10519_folding [cell envelope] => r 1492 1 fwd complex [cytoplasm] | several | - | - | -
r_1492_1_rvs_complex_formation | KLMA_10519_folding [cell envelope] => r 1492 1 rvs complex [cytoplasm] | several | - | - | -
r_1493_2_fwd_complex_formation | KLMA_10519_folding [cell envelope] => r 1493 2 fwd complex [cytoplasm] | several | - | - | -
r_1493_2_rvs_complex_formation | KLMA_10519_folding [cell envelope] => r 1493 2 rvs complex [cytoplasm] | several | - | - | -
r_1494_2_fwd_complex_formation | KLMA_10519_folding [cell envelope] => r 1494 2 fwd complex [cytoplasm] | several | - | - | -
r_1494_2_rvs_complex_formation | KLMA_10519_folding [cell envelope] => r 1494 2 rvs complex [cytoplasm] | several | - | - | -
r_1584_1_fwd_complex_formation | KLMA_10519_folding [cell envelope] => r 1584 1 fwd complex [cytoplasm] | several | - | - | -
r_1584_1_rvs_complex_formation | KLMA_10519_folding [cell envelope] => r 1584 1 rvs complex [cytoplasm] | several | - | - | -
r_1643_1_fwd_complex_formation | KLMA_10519_folding [cell envelope] => r 1643 1 fwd complex [cytoplasm] | several | - | - | -
r_1643_1_rvs_complex_formation | KLMA_10519_folding [cell envelope] => r 1643 1 rvs complex [cytoplasm] | several | - | - | -
r_1644_1_fwd_complex_formation | KLMA_10519_folding [cell envelope] => r 1644 1 fwd complex [cytoplasm] | several | - | - | -
r_1644_1_rvs_complex_formation | KLMA_10519_folding [cell envelope] => r 1644 1 rvs complex [cytoplasm] | several | - | - | -
r_1658_1_fwd_complex_formation | KLMA_10519_folding [cell envelope] => r 1658 1 fwd complex [cytoplasm] | several | - | - | -
r_1658_1_rvs_complex_formation | KLMA_10519_folding [cell envelope] => r 1658 1 rvs complex [cytoplasm] | several | - | - | -
r_1661_1_fwd_complex_formation | KLMA_10519_folding [cell envelope] => r 1661 1 fwd complex [cytoplasm] | several | - | - | -
r_1661_1_rvs_complex_formation | KLMA_10519_folding [cell envelope] => r 1661 1 rvs complex [cytoplasm] | several | - | - | -
r_1666_1_fwd_complex_formation | KLMA_10519_folding [cell envelope] => r 1666 1 fwd complex [cytoplasm] | several | - | - | -
r_1666_1_rvs_complex_formation | KLMA_10519_folding [cell envelope] => r 1666 1 rvs complex [cytoplasm] | several | - | - | -
KLMA_10527 Signal peptidase | H2O [cytoplasm] + KLMA 10527 translocate 3 [cytoplasm] => KLMA_10527 [endoplasmic reticulum] + KLMA_10527_sp [endoplasmic reticulum] | several | - | - | -
KLMA_10527_OG_EROG_Pmt2p_Pmt5p_Pmt1p_Pmt6p_Pmt4p_Pmt3p_complex ER O-glycosylation | dolichyl D-mannosyl phosphate [endoplasmic reticulum] + KLMA_10527 [endoplasmic reticulum] => dolichyl phosphate[endoplasmic reticulum] + KLMA_10527_OG_M1 [endoplasmic reticulum] | several | - | - | -
KLMA_10527_export sp to cytosol | KLMA_10527_sp [endoplasmic reticulum] => KLMA 10527 sp [cytoplasm] | several | - | - | -
KLMA_10527_OG_M1_M9_Survaliancecplx formation of misfoled protein_Yos9p_Hrd1p_Hrd3p | 8 Ubiquitin for Transfer [cytoplasm] + KLMA_10527_OG_M1_M9_misf_G5 [endoplasmic reticulum] => 8 Ubiquitin [cytoplasm] + KLMA 10527 OG M1 M9 misf G6 [cytoplasm] | several | - | - | -
KLMA 10527 OG M1 M9 ERAD sec Dsk2p Rad23p Png1p Uba1p complex | KLMA 10527 OG M1 M9 misf G6 [cytoplasm] => 2 N-acetyl-alpha-D-glucosamine 1-phosphate [cytoplasm] + 8 D-mannose [endoplasmic reticulum] + KLMA 10527 misfolding [cytoplasm] | several | - | - | -
KLMA 10527 OG M1 M8 GNG G4 GOG G2 mature LDSV Arf1p Sec3p Sec5p Sec6p Sec8p Sec10p Sec15p Exo70p Exo84p Sec4p Chc1p Clc1p | H2O [cytoplasm] + GTP [cytoplasm] + KLMA 10527 OG M1 M8 GNG G4 GOG G2 mature[Golgi] [Golgi] => H+ [cytoplasm] + phosphate [cytoplasm] + GDP [cytoplasm] + KLMA_10527_folding [cell envelope] | several | - | - | -
r_1567_5_complex_formation | KLMA_10527_folding [cell envelope] => r 1567 5 complex [cytoplasm] | several | - | - | -
r_1627_5_complex_formation | KLMA_10527_folding [cell envelope] => r 1627 5 complex [cytoplasm] | several | - | - | -
r_1645_5_complex_formation | KLMA_10527_folding [cell envelope] => r 1645 5 complex [cytoplasm] | several | - | - | -
r_1652_5_complex_formation | KLMA_10527_folding [cell envelope] => r 1652 5 complex [cytoplasm] | several | - | - | -
r_1656_5_complex_formation | KLMA_10527_folding [cell envelope] => r 1656 5 complex [cytoplasm] | several | - | - | -
r_1680_5_complex_formation | KLMA_10527_folding [cell envelope] => r 1680 5 complex [cytoplasm] | several | - | - | -
KLMA_10532_Post_translation_PSTA_sec_BIP_NEFS_complex | 15 ATP [cytoplasm] + 15 H2O [cytoplasm] + KLMA 10532 translocate 3 [cytoplasm] => 15 H+ [cytoplasm] + 15 ADP [cytoplasm] + 15 phosphate [cytoplasm] + KLMA_10532 [endoplasmic reticulum] | several | - | - | -
KLMA_10532_Survaliancecplx formation of misfoled protein_Yos9p_Hrd1p_Hrd3p | 8 Ubiquitin for Transfer [cytoplasm] + KLMA_10532_misf_G5 [endoplasmic reticulum] => 8 Ubiquitin [cytoplasm] + KLMA 10532 misf G6 [cytoplasm] | several | - | - | -
KLMA 10532 mature LDSV Arf1p Sec3p Sec5p Sec6p Sec8p Sec10p Sec15p Exo70p Exo84p Sec4p Chc1p Clc1p | H2O [cytoplasm] + GTP [cytoplasm] + KLMA 10532 mature[Golgi] [Golgi] => H+ [cytoplasm] + phosphate [cytoplasm] + GDP [cytoplasm] + KLMA_10532_folding [cell envelope] | several | - | - | -
r_1318_25_complex_formation | KLMA_10532_folding [cell envelope] => r 1318 25 complex [cytoplasm] | several | - | - | -
r_1319_25_fwd_complex_formation | KLMA_10532_folding [cell envelope] => r 1319 25 fwd complex [cytoplasm] | several | - | - | -
r_1319_25_rvs_complex_formation | KLMA_10532_folding [cell envelope] => r 1319 25 rvs complex [cytoplasm] | several | - | - | -
r_1322_15_complex_formation | KLMA_10532_folding [cell envelope] => r 1322 15 complex [cytoplasm] | several | - | - | -
r_1327_25_complex_formation | KLMA_10532_folding [cell envelope] => r 1327 25 complex [cytoplasm] | several | - | - | -
r_1330_25_complex_formation | KLMA_10532_folding [cell envelope] => r 1330 25 complex [cytoplasm] | several | - | - | -
r_1332_20_complex_formation | KLMA_10532_folding [cell envelope] => r 1332 20 complex [cytoplasm] | several | - | - | -
r_1340_16_complex_formation | KLMA_10532_folding [cell envelope] => r 1340 16 complex [cytoplasm] | several | - | - | -
r_1342_25_complex_formation | KLMA_10532_folding [cell envelope] => r 1342 25 complex [cytoplasm] | several | - | - | -
r_1345_19_complex_formation | KLMA_10532_folding [cell envelope] => r 1345 19 complex [cytoplasm] | several | - | - | -
r_1346_7_fwd_complex_formation | KLMA_10532_folding [cell envelope] => r 1346 7 fwd complex [cytoplasm] | several | - | - | -
r_1346_7_rvs_complex_formation | KLMA_10532_folding [cell envelope] => r 1346 7 rvs complex [cytoplasm] | several | - | - | -
r_1354_26_complex_formation | KLMA_10532_folding [cell envelope] => r 1354 26 complex [cytoplasm] | several | - | - | -
r_1356_24_complex_formation | KLMA_10532_folding [cell envelope] => r 1356 24 complex [cytoplasm] | several | - | - | -
r_1357_27_complex_formation | KLMA_10532_folding [cell envelope] => r 1357 27 complex [cytoplasm] | several | - | - | -
r_1359_15_complex_formation | KLMA_10532_folding [cell envelope] => r 1359 15 complex [cytoplasm] | several | - | - | -
r_1361_26_complex_formation | KLMA_10532_folding [cell envelope] => r 1361 26 complex [cytoplasm] | several | - | - | -
r_1362_18_complex_formation | KLMA_10532_folding [cell envelope] => r 1362 18 complex [cytoplasm] | several | - | - | -
r_1363_27_complex_formation | KLMA_10532_folding [cell envelope] => r 1363 27 complex [cytoplasm] | several | - | - | -
r_1364_25_complex_formation | KLMA_10532_folding [cell envelope] => r 1364 25 complex [cytoplasm] | several | - | - | -

Subsystem: Transport